EMBL GEMs Arthrobacter castelli DSM 16402, a genome-scale metabolic model of Arthrobacter castelli DSM 16402: subsystems with one or two reactions
The model file names no subsystems; reactions are grouped by the subsystem or pathway that their identifiers have in BiGG, VMH, KEGG or MetaCyc, so a group may be only a fragment of its pathway.

Glycolysis
- ATP + 2 H+ + 2-Dehydro-D-gluconate => ADP + 6-Phospho-2-dehydro-D-gluconate in the cytosol. Dehydrogluconokinase (EC 2.7.1.13), encoded by WP_081416778.1.
- NADPH + 6-Phospho-2-dehydro-D-gluconate <=> 6-Phospho-D-gluconate + 2 H+ + NADP+ in the cytosol. Phosphogluconate 2 dehydrogenase (EC 1.1.1.43), encoded by WP_051299169.1.

Benzoate degradation
- CoA + 3-Oxoadipyl-CoA => Acetyl-CoA + Succinyl-CoA in the cytosol. 3-oxoadipyl-CoA thiolase (EC 2.3.1.174), encoded by WP_026817988.1.

Urea cycle and metabolism of amino groups
- 4-Aminobutanal + H2O + NADP+ => 4-Aminobutanoate + 2 H+ + NADPH in the cytosol. 4-Aminobutyraldehyde:NAD+ oxidoreductase (EC 1.2.1.3), encoded by WP_026817915.1.

Aminosugars metabolism
- N-Acetyl-D-glucosamine 6-phosphate <=> N-Acetyl-D-glucosamine 1-phosphate in the cytosol. Phosphoacetylglucosamine mutase (EC 5.4.2.3), encoded by WP_026818719.1.

Carbohydrate Metabolism
- (S)-2-Acetolactate + H+ => CO2 + R Acetoin in the cytosol. Acetolactate decarboxylase (EC 4.1.1.5), no gene assigned.

Propanoate metabolism
- ATP + CoA + Propionate (n-C3:0) => AMP + Propanoyl-CoA + Diphosphate in the cytosol. Acetyl-CoA synthase (propionate) (EC 6.2.1.17), encoded by WP_026819556.1 or WP_026819704.1.
- CoA + NAD+ + (S)-Methylmalonate semialdehyde => CO2 + NADH + Propanoyl-CoA in the cytosol. (S)-Methylmalonate semialdehyde:NAD+ oxidoreductase (CoA-propanoylating) (EC 1.2.1.27), encoded by WP_026820134.1.

Pyruvate Met
- Acetyl phosphate + H2O => Acetate + H+ + Phosphate in the cytosol. Acylphosphatase (2) (EC 3.6.1.7), encoded by WP_026818601.1.

Nucleotides and nucleic acids
- ATP + Deoxycytidine => ADP + DCMP + H+ in the cytosol. Deoxycytidine kinase (EC 2.7.1.145, 2.7.1.213, 2.7.1.74), no gene assigned.
- 2 H2O + O2 + Urate => Allantoin + CO2 + Hydrogen peroxide in the cytosol. Uricase (EC 1.7.3.3), encoded by WP_026819449.1.

Nucleotides
- DAMP + DATP <=> 2 DADP in the cytosol. Adenylate kinase (d form), encoded by WP_026820455.1.
- ATP + H+ + Sulfate => Adenosine 5'-phosphosulfate + Diphosphate in the cytosol. Sulfate adenylyltransferase (EC 2.7.7.4), encoded by WP_026820796.1 and WP_026820797.1.

Coenzymes and prosthetic groups
- 5-amino-1-(5-phospho-D-ribosyl)imidazole + H2O => 4-Amino-5-hydroxymethyl-2-methylpyrimidine + Glycolaldehyde + 0.5 O2 + Phosphate in the cytosol. 4 amino 5 hydroxymethyl 2 methylpyrimidine synthetase, no gene assigned.

IMP Biosynthesis
- 5-amino-1-(5-phospho-D-ribosyl)imidazole + CO2 <=> 5-amino-1-(5-phospho-D-ribosyl)imidazole-4-carboxylate + H+ in the cytosol. Phosphoribosylaminoimidazole carboxylase (EC 4.1.1.21), encoded by (WP_026819257.1 and WP_026819258.1) or (WP_026819258.1 and WP_026819342.1).

Purine metabolism
- Allantoin [extracellular space] + H+ [extracellular space] <=> Allantoin [cytosol] + H+ [cytosol]. Allantoin transport in via proton symport, encoded by WP_026820558.1.
- ATP + IDP => ADP + ITP in the cytosol. Nucleoside diphosphate kinase  ATPIDP (EC 2.7.4.6), encoded by WP_026818306.1.

Ubiquinone Biosynthesis
- 2-Demethylmenaquinone 8 + S-Adenosyl-L-methionine + H+ => S-Adenosyl-L-homocysteine + Menaquinol 8 in the cytosol. S-adenosylmethione:2-demthylmenaquinone methyltransferase (menaquinone 8), encoded by WP_026817949.1.

Starch metabolism
- 199 H2O + Amylose (n=300 repeat units, alpha-1,4-glc) => 100 D-Glucose + 100 Maltose in the extracellular space. Amylose hydrolysis by alpha-1,4-amylase, encoded by WP_026819311.1.

beta-Alanine metabolism
- Beta-Alanine + Pyruvate <=> L-Alanine + Malonate semialdehyde in the cytosol. B alanine pyruvate aminotransferase (EC 2.6.1.18), no gene assigned.

Alternate Carbon and Nitrogen source, Amines and Polyamines Metabolism
- Betaine aldehyde + H2O + NADP+ => Glycine betaine + 2 H+ + NADPH in the cytosol. Betaine-aldehyde dehydrogenase (EC 1.2.1.8), encoded by WP_026818568.1.
- H2O + Choline sulfate => Choline + H+ + Sulfate in the cytosol. CHOLINE-SULFATASE-RXN (EC 3.1.6.6), encoded by WP_026820999.1.

Starch and sucrose metabolism
- H2O + Cellobiose => 2 D-Glucose in the cytosol. Beta-glucosidase (EC 3.2.1.74), encoded by WP_026819820.1.
- H2O + Maltose => 2 D-Glucose in the cytosol. Alpha glucosidase (EC 3.2.1.20), encoded by WP_051299090.1.

Aromatic Compound degradation
- NAD+ + Benzyl alcohol <=> H+ + NADH + Benzaldehyde in the cytosol. Benzyl alcohol dehydrogenase (EC 1.1.1.90), encoded by WP_026821130.1.
- H2O + NAD+ + Benzaldehyde => 2 H+ + NADH + Benzoate in the cytosol. Benzaldehyde dehydrogenase (EC 1.2.1.29), encoded by WP_026819894.1.

Other Amino Acid Metabolism
- Choline + NAD+ => Betaine aldehyde + H+ + NADH in the cytosol. Choline dehydrogenase (EC 1.1.1.1), encoded by WP_026818567.1 or WP_026819384.1.

Transport, ABC system
- ATP [cytosol] + H2O [cytosol] + Choline sulfate [periplasm] => ADP [cytosol] + H+ [cytosol] + Phosphate [cytosol] + Choline sulfate [cytosol]. Choline sulfate ABC transporter, encoded by WP_026818177.1 and WP_035767937.1 and WP_081416531.1.

UTP/CTP de novo Synthesis
- (S)-Dihydroorotate + Menaquinone 6 <=> Orotate + Menaquinol 6 in the cytosol. DHORD3 (EC 1.3.3.1), encoded by WP_026818418.1.

Pyrimidine catabolism
- 5,6-dihydrouracil + H2O => H+ + N-Carbamoyl-beta-alanine in the cytosol. Dihydropyrimidinase (5,6-dihydrouracil) (EC 3.5.2.2), no gene assigned.
- 2 H+ + H2O + N-Carbamoyl-beta-alanine => Beta-Alanine + CO2 + Ammonium in the cytosol. B-ureidopropionase (EC 3.5.1.6), encoded by WP_026820624.1.

Riboflavin metabolism
- GTP + 3 H2O => Formate + 2 H+ + Diphosphate + 2 5 Diamino 6 hydroxy 4 5 phosphoribosylamino pyrimidine in the cytosol. GTP cyclohydrolase II, encoded by WP_051298483.1 or WP_051298485.1.
- H+ + H2O + 2 5 Diamino 6 hydroxy 4 5 phosphoribosylamino pyrimidine => 5-Amino-6-(5'-phosphoribosylamino)uracil + Ammonium in the cytosol. Diaminohydroxyphosphoribosylaminopyrimidine deaminase, encoded by WP_051298487.1.

Methane metabolism
- Formate + NAD+ => CO2 + NADH in the cytosol. Formate dehydrogenase (EC 1.2.1.2), encoded by WP_026819780.1 and WP_026820150.1.

One carbon pool by folate
- 5,6,7,8-Tetrahydrofolate + S Aminomethyldihydrolipoylprotein => 5,10-Methylenetetrahydrofolate + Ammonium + Dihydrolipolprotein in the cytosol. Glycine cleavage complex (EC 2.1.2.10), encoded by WP_026818338.1 or WP_026819922.1.

Putative Transporters
- D-Glucarate [extracellular space] + H+ [extracellular space] <=> D-Glucarate [cytosol] + H+ [cytosol]. D-glucarate transport via proton symport, reversible, encoded by WP_051299613.1.
- 3-hydroxycinnamic acid [extracellular space] + H+ [extracellular space] <=> 3-hydroxycinnamic acid [cytosol] + H+ [cytosol]. 3-hydroxycinnamic acid transport via proton symport, reversible, no gene assigned.

Glucan Metabolism
- 3 H2O + Beta-1,3/1,4-glucan (Barley, n=4, Glc beta1->3,4 Glc) => 4 D-Glucose in the cytosol. Glucan hydrolysis by beta-1,4- and beta-1,3 glucosidase, encoded by WP_026819820.1.
- 5 H2O + Beta-1,3/1,4-glucan (Barley, n=6, Glc beta1->3,4 Glc) => 6 D-Glucose in the cytosol. Glucan hydrolysis by beta-1,4- and beta-1,3 glucosidase, encoded by WP_026819820.1.

Glyoxylate Metabolism
- 2 Glyoxylate + H+ => 2-Hydroxy-3-oxopropanoate + CO2 in the cytosol. Glyoxalate carboligase (EC 4.1.1.47), encoded by WP_026819470.1.
- ATP + (R)-Glycerate => 3-Phospho-D-glycerate + ADP + H+ in the cytosol. Glycerate kinase (EC 2.7.1.31), encoded by WP_026821279.1 or WP_051298990.1.

Glyoxylate and dicarboxylate metabolism
- Glycolate + O2 => Glyoxylate + Hydrogen peroxide in the cytosol. Glycolate oxidase (EC 1.1.3.15), encoded by WP_051298961.1 or WP_081416790.1.
- Glyoxylate + H2O + NAD+ => 2 H+ + NADH + Oxalate in the cytosol. Glyoxylate oxidase, encoded by WP_026817915.1 or WP_026820262.1.

Glycogen Metabolism
- 1124 H2O + Glycogen (n=1500 repeat units) (glc alpha 1,4/6 glc) => 750 D-Glucose + 375 Maltose in the extracellular space. Glycogen hydrolysis by samylases, encoded by WP_026819311.1.

Fatty acid elongation
- Acetyl-CoA + 20 H+ + 7 Malonyl-CoA + 14 NADPH => 7 CO2 + 8 CoA + 6 H2O + Hexadecanoate (n-C16:0) + 14 NADP+ in the cytosol. B-ketoacyl synthetase (palmitate, n-C16:0) (EC 2.3.1.85), encoded by WP_026818264.1 and WP_026818292.1.

Channel-type facilitator
- Potassium [cytosol] + H+ [extracellular space] => H+ [cytosol] + Potassium [extracellular space]. Potassium transport out via proton antiport, encoded by WP_026819496.1 or WP_026819499.1 or WP_026819500.1 or WP_035769128.1.

Laminarine Metabolism
- H2O + Laminaribiose => 2 D-Glucose in the cytosol. Laminaribiase, encoded by WP_026819820.1.

Photosynthesis
- H+ + NADPH + 0.5 O2 => H2O + NADP+ in the cytosol. Mehler reaction (EC 1.6.3.2), encoded by WP_026821034.1.

Inositol phosphate metabolism
- D-Glucose 6-phosphate => 1D-myo-Inositol 1-phosphate in the cytosol. Myo Inositol 1 phosphate synthase (EC 5.5.1.4), encoded by WP_026820412.1.

1 2 Propanediol Catabolism
- CoA + NAD+ + Propanal <=> H+ + NADH + Propanoyl-CoA in the cytosol. Methylmalonate-semialdehyde dehydrogenase (propanol) (EC 1.2.1.87), encoded by WP_026820134.1.

Inositol Metabolism
- CoA + Malonate semialdehyde + NAD+ => Acetyl-CoA + CO2 + NADH in the cytosol. Methylmalonate-semialdehyde dehydrogenase (malonic semialdehyde) (EC 1.2.1.27), encoded by WP_026820134.1.

Sugar Metabolism
- Maltoheptaose => Maltooligosyltrehalose in the cytosol. MOTS, encoded by WP_026818726.1.
- H2O + Maltooligosyltrehalose => Maltopentaose + Trehalose in the cytosol. MOTH, encoded by WP_081416456.1.

Energy Metabolism
- FADH2 + 2 NAD+ + Ferredoxin (reduced form 4:2) <=> FAD + 2 NADH + Ferredoxin (oxidized form 4:2) in the cytosol. NAD:FAD oxidoreductase, encoded by WP_026818913.1 and WP_026818914.1.

Respiratory chain
- H+ + NADPH + Menaquinone 6 => NADP+ + Menaquinol 6 in the cytosol. NADPHQR, encoded by WP_081416771.1.

Nicotinate and nicotinamide metabolism
- H+ + Nicotinate + 5-Phospho-alpha-D-ribose 1-diphosphate => Nicotinate D-ribonucleotide + Diphosphate in the cytosol. NAPRTase (EC 2.4.2.11), encoded by WP_035768027.1.

Other
- H+ + Ammonia <=> Ammonium in the cytosol. Ammomnium proton dissociation, spontaneous (no gene).

Biomass and maintenance functions
- ATP + H2O => ADP + H+ + Phosphate in the cytosol. Nucleoside-triphosphatase (ATP) (EC 3.6.4.9), encoded by WP_026819509.1 or WP_081416420.1 or WP_081416467.1.
- ATP + H2O => ADP + H+ + Phosphate in the cytosol. ATP maintenance requirement (EC 3.6.1.15, 3.6.1.3, 3.6.1.5), spontaneous (no gene).

Nitrite metabolism
- Nitrate + Reduced thioredoxin => H2O + Nitrite + Oxidized thioredoxin in the cytosol. NTRARz, encoded by WP_035770506.1.

Photorespiration/Glyoxylate Degredation
- H+ + Oxalate => CO2 + Formate in the cytosol. Oxalate decarboxylase (EC 4.1.1.2), no gene assigned.

Folate biosynthesis
- Chorismate + Ammonium => 4-amino-4-deoxychorismate + H2O in the cytosol. PABB (EC 2.6.1.85), no gene assigned.

Gluconeogenesis
- H+ + Pyruvate + Lipoamide => CO2 + S-Acetyldihydrolipoamide in the cytosol. Pyruvate dehydrogenase (lipoamide) (EC 1.2.4.1), encoded by WP_026819009.1 or (WP_026821203.1 and WP_035767872.1).
- CoA + S-Acetyldihydrolipoamide <=> Acetyl-CoA + Dihydrolipoamide in the cytosol. Pyruvate dehydrogenase (dihydrolipoamide) reversible (EC 2.3.1.12), encoded by WP_026817960.1.

NAD Metabolism
- Phosphate + N Ribosylnicotinamide C11H15N2O5 <=> H+ + Nicotinamide + Alpha-D-Ribose 1-phosphate in the cytosol. Purine nucleoside phosphorylase (EC 2.4.2.1), encoded by WP_081416500.1.

Respiration
- ATP + Diphosphate => ADP + Inorganic triphosphate in the cytosol. Polyphosphate kinase, encoded by WP_026820506.1.

CoA Biosynthesis
- D-4'-Phosphopantothenate + ATP + L-Cysteine => N-((R)-4-Phosphopantothenoyl)-L-cysteine + AMP + H+ + Diphosphate in the cytosol. 4'-Phosphopantothenate:L-cysteine ligase (EC 6.3.2.5), encoded by WP_026818391.1.

Vitamin B6 metabolism
- O2 + Pyridoxine => Hydrogen peroxide + Pyridoxal in the cytosol. Pyridoxine oxidase (EC 1.4.3.5), encoded by WP_026818640.1 or WP_026818725.1.

Pyridoxine Metabolism
- 2 Hydrogen peroxide + Pyridoxamine => 2 H2O + Ammonium + 0.5 O2 + Pyridoxal in the cytosol. Pyridoxal oxidase (EC 1.4.3.5), encoded by WP_026818640.1.

Secondary transporters
- H+ [extracellular space] + D-Sorbitol [extracellular space] => H+ [cytosol] + D-Sorbitol [cytosol]. D sorbitol transport in via proton symport, encoded by WP_026818675.1.

Cofactor Metabolism
- Isochorismate + Succinic semialdehyde => 2-Succinyl-6-hydroxy-2,4-cyclohexadiene-1-carboxylate + Pyruvate in the cytosol. SHCHCS, encoded by WP_026817955.1.
- Fe2+ + Sirohydrochlorin 2 => 2 H+ + Siroheme in the cytosol. SHCHF2, encoded by WP_051299247.1.

Oxidoreduction of electron transfer metabolites
- H+ + NADPH + Succinyl-CoA <=> CoA + NADP+ + Succinic semialdehyde in the cytosol. Succinyl-coA reductase (NADPH) (EC 1.2.1.76), encoded by WP_026819430.1.

SUCC transport
- ATP [cytosol] + H2O [cytosol] + Succinate [extracellular space] => ADP [cytosol] + H+ [cytosol] + Phosphate [cytosol] + Succinate [cytosol]. Succinate transport via ABC system, encoded by WP_035768750.1.

Lipopolysaccharide biosynthesis
- DTDP-L-rhamnose + NADP+ <=> DTDP-4-dehydro-6-deoxy-L-mannose + H+ + NADPH in the cytosol. DTDP-4-dehydrorhamnose reductase (EC 1.1.1.133), encoded by WP_026820801.1.

Cofactor and Prosthetic Group Metabolism
- Hydrogen peroxide + Reduced thioredoxin => 2 H2O + Oxidized thioredoxin in the cytosol. Hydrogen peroxide reductase (thioredoxin) (EC 1.11.1.16), encoded by (WP_026817899.1 and WP_026818104.1) or (WP_026818104.1 and WP_026820417.1).

Tryptophan metabolism
- 2-Oxoglutarate + L-Tryptophan <=> L-Glutamate + Indolepyruvate in the cytosol. Tryptophan transaminase (EC 2.6.1.27), encoded by WP_026819150.1 or WP_026819930.1 or WP_026820614.1.

Aminosugar metabolism
- H2O + UDP-N-acetyl-D-glucosamine => N-Acetyl-D-mannosamine + H+ + UDP in the cytosol. UDP-N-acetyl-D-glucosamine 2-epimerase (Hydrolysis) (EC 5.1.3.7), encoded by WP_081416369.1.